Nucleotides in an organism or community that the file does not name
Subsystem of EbieneusiH348 (maureencarey/paradigm), a genome-scale metabolic model of an organism or community that the file does not name. It holds 3 reactions and 2 genes.
The model file names no subsystems; reactions are grouped by the subsystem or pathway that their identifiers have in BiGG, VMH, KEGG or MetaCyc, so a group may be only a fragment of its pathway.

1. Nucleoside-diphosphate kinase (ATP dIDP) (NDPK10), EC 2.7.4.6
   ATP + DIDP; 2'-deoxyinosine-5'-diphosphate(3-) → ADP + DITP(4-)  (cytosol)
   Genes: EBI_24673-t26_1-p1

2. IDP-apyrase (IDPA), EC 3.6.1.64, 3.6.1.5, 3.6.1.6
   H2O + IDP → H+ + IMP + Phosphate  (cytosol)
   Genes: EBI_25443-t26_1-p1

3. Nucleoside-diphosphatase (GDP), extracellular (NDP3ex), EC 3.6.1.42, 3.6.1.5, 3.6.1.6
   GDP + H2O → GMP + H+ + Phosphate  (extracellular space)

Genes: EBI_24673-t26_1-p1, EBI_25443-t26_1-p1